One subsystem of AGORA2 Bifidobacterium asteroides PRL2011, a genome-scale metabolic model of Bifidobacterium asteroides PRL2011, version 2.01: 10 reactions and 8 genes.

1. N-Acetylglucosamine 2-Epimerase, EC 5.1.3.8
   N-acetyl-D-glucosamine <-> N-acetyl-D-mannosamine  (cytosol)
   Genes: BAST_RS00585

2. N-Acetylglucosamine-6-Phosphate Deacetylase, EC 3.5.1.25
   N-acetyl-D-glucosamine 6-phosphate(2-) + H2O -> Acetate + D-Glucosamine 6-phosphate  (cytosol)
   Genes: BAST_RS00570

3. Glucosamine-6-Phosphate Deaminase, EC 3.5.99.6
   D-Glucosamine 6-phosphate + H2O -> D-Fructose 6-phosphate + Ammonium  (cytosol)
   Genes: BAST_RS00575

4. Glutamine-Fructose-6-Phosphate Transaminase, EC 2.6.1.16
   D-Fructose 6-phosphate + L-glutamine -> D-Glucosamine 6-phosphate + L-glutamate  (cytosol)
   Genes: BAST_RS06145

5. UDP-N-Acetylglucosamine Diphosphorylase, EC 2.7.7.23
   N-Acetyl-D-glucosamine 1-phosphate + H+ + UTP -> Diphosphate + UDP-N-acetyl-alpha-D-glucosamine(2-)  (cytosol)
   Genes: BAST_RS03570 and BAST_RS03570

6. UDP-N-acetylglucosamine 2-epimerase, EC 5.1.3.14
   UDP-N-acetyl-alpha-D-glucosamine(2-) <-> UDP-N-acetyl-D-mannosamine  (cytosol)

7. beta-1,4-N-acetylmannosaminyltransferase, EC 2.4.1.187
   UDP-N-acetyl-D-mannosamine + Undecaprenyl diphospho N-acetyl-glucosamine <-> N-Acetyl-beta-D-mannosaminyl-1,4-N-acetyl-D- glucosaminyldiphosphoundecaprenol + H+ + UDP  (cytosol)

8. UDP-N-Acetylglucosamine 4-Epimerase, EC 5.1.3.7
   UDP-N-acetyl-alpha-D-glucosamine(2-) <-> UDP-N-acetyl-D-galactosamine(2-)  (cytosol)
   Genes: BAST_RS06430

9. UDP-N-acetylglucosamine 1-carboxyvinyltransferase (EC 2.5.1.7)
   Phosphoenolpyruvate + UDP-N-acetyl-alpha-D-glucosamine(2-) <-> phosphate + UDP-N-acetyl-3-O-(1-carboxyvinyl)-D-glucosamine  (cytosol)
   Genes: BAST_RS01600

10. UDPgalactopyranose mutase, EC 5.4.99.9
   UDP-D-galactose(2-) -> UDP-D-galacto-1,4-furanose  (cytosol)
   Genes: BAST_RS07795

Subsystem: Aminosugar metabolism